Pathway: Styrene degradation - Bradyrhizobium genosp. A
KEGG pathway bgea00643
Organism: Bradyrhizobium genosp. A (Prokaryotes > Bacteria > Alphaproteobacteria > Bradyrhizobium)
The steps and any description are KEGG's general ones. This genome's genes are matched to them by orthology.
Only part of this genome's gene assignments is listed here.
Class: Metabolism > Xenobiotics biodegradation and metabolism

Reactions
Homogentisate => 4-Maleylacetoacetate. Homogentisate + Oxygen <=> 4-Maleylacetoacetate (R02519, EC 1.13.11.5). Catalysed by homogentisate 1,2-dioxygenase: hmgA (ACP2YP_02780).
4-Maleylacetoacetate <=> 4-Fumarylacetoacetate (R03181, EC 5.2.1.2). Catalysed by maleylacetoacetate isomerase: maiA (ACP2YP_03515).
4-Fumarylacetoacetate => Fumarate + Acetoacetate. Acetoacetate + Fumarate <=> 4-Fumarylacetoacetate + H2O (R01364, EC 3.7.1.2). Catalysed by fumarylacetoacetase: fahA (ACP2YP_02785).
Acrylonitrile => Acrylamide. Acrylamide <=> Acrylonitrile + H2O (R05379, EC 4.2.1.84). Catalysed by nitrile hydratase subunit alpha: nthA (ACP2YP_19930), nthA (ACP2YP_33220); nitrile hydratase subunit beta: nthB (ACP2YP_19925), nthB (ACP2YP_33215).
Acrylamide => Acrylic acid. Acrylic acid + Ammonia <=> Acrylamide + H2O (R05551, EC 3.5.1.4). Catalysed by amidase: ACP2YP_04245.
Phenylacetonitrile => 2-Phenylacetamide. Phenylacetonitrile + H2O <=> 2-Phenylacetamide (R07854, EC 4.2.1.84). Catalysed by nitrile hydratase subunit alpha: nthA; nitrile hydratase subunit beta: nthB.
2-Phenylacetamide => Phenylacetic acid. 2-Phenylacetamide + H2O <=> Phenylacetic acid + Ammonia (R02540, EC 3.5.1.4). Catalysed by amidase: ACP2YP_04245.
Phenylacetonitrile => Phenylacetic acid. Phenylacetonitrile + 2 H2O <=> Phenylacetic acid + Ammonia (R07855, EC 3.5.5.1). Catalysed by nitrilase: ACP2YP_21725.
